AGORA2 Mobiluncus curtisii ATCC 43063: Valine, leucine, and isoleucine metabolism
Organism: Mobiluncus curtisii ATCC 43063
26 reactions and 15 genes.
Reactions are grouped by the subsystem they have in other AGORA2 strains.

reaction | equation | compartment | EC | gene rule | PMID
3-methylbutanoyl-CoA:enzyme N6-(dihydrolipoyl)lysine | dihydrolipoamide + Isovaleryl-CoA <=> S-(2-Methylbutanoyl)-dihydrolipoamide + CoA | cytoplasm | 2.3.1.168 | g.2215.peg.980 | -
(S)-2-methylbutanoyl-CoA:enzyme N6-(dihydrolipoyl)lysine S-(2-methylbutanoyl)transferase | 2-methylbutanoyl-CoA(4-) + dihydrolipoamide <=> S-(2-Methylbutanoyl)-dihydrolipoamide + CoA | cytoplasm | 2.3.1.168 | g.2215.peg.980 | -
3-Methylbutanoyl-CoA:(acceptor) 2,3-oxidoreductase | FAD + Isovaleryl-CoA <=> 3-methylbut-2-enoyl-CoA(4-) + FADH2 | cytoplasm | 1.3.8.4 | g.2215.peg.1505 | -
dihydroxy-acid dehydratase (2,3-dihydroxy-3-methylbutanoate) | (R)-2,3-Dihydroxy-3-methylbutanoate => 3-methyl-2-oxobutanoate + H2O | cytoplasm | 4.2.1.9 | 548479.6.1142.peg | -
3-methyl-2-oxobutanoate synthase | 3-Carboxy-3-hydroxy-4-methylpentanoate + CoA + H+ <=> 3-methyl-2-oxobutanoate + Acetyl-CoA + H2O | cytoplasm | 2.3.3.13, 4.1.3.12 | 548479.6.1435.peg | -
Valine Transaminase | 2-Oxoglutarate + L-valine <=> 3-methyl-2-oxobutanoate + L-glutamate | cytoplasm | 2.6.1.42, 2.6.1.6 | 548479.6.1428_18.peg | -
Isoleucine Transaminase | 2-Oxoglutarate + L-isoleucine <=> 3-methyl-2-oxopentanoate + L-glutamate | cytoplasm | 2.6.1.42 | 548479.6.1428_18.peg | -
2-oxoisovalerate dehydrogenase (acylating; 3-methyl-2-oxopentanoate) | 3-methyl-2-oxopentanoate + CoA + NAD+ => 2-methylbutanoyl-CoA(4-) + CO2 + NADH | cytoplasm | 1.2.1.25 | - | -
Leucine Transaminase | 2-Oxoglutarate + L-leucine <=> 4-methyl-2-oxopentanoate + L-glutamate | cytoplasm | 2.6.1.42, 2.6.1.6, 2.6.1.67 | 548479.6.1428_18.peg | -
citramalate synthase | Acetyl-CoA + H2O + Pyruvate => (R)-2-Methylmalate + CoA + H+ | cytoplasm | - | 548479.6.1431.peg | -
2-methylpropanoyl-coa[c]:enzyme N6-(dihydrolipoyl)lysine | dihydrolipoamide + isobutyryl-CoA(4-) <=> S-(2-Methylpropanoyl)-dihydrolipoamide + CoA | cytoplasm | 2.3.1.168 | g.2215.peg.980 | -
(2R,3S)-3-methylmalate:NAD+ oxidoreductase | D-erythro-3-Methylmalate + NAD+ => 2-Oxobutanoate + CO2 + NADH | cytoplasm | - | 548479.6.1427.peg | -
(S)-2-Aceto-2-hydroxybutanoate pyruvate-lyase (carboxylating) | 2-Oxobutanoate + Hydroxy ethyl Thiamin diphosphate <=> (S)-2-Aceto-2-hydroxybutanoate + Thiamine diphosphate | cytoplasm | 2.2.1.6 | 548479.6.1423_6.peg or 548479.6.1424_7.peg | -
(S)-2-Aceto-2-hydroxybutanoate isomerase | (S)-2-Aceto-2-hydroxybutanoate <=> (R)-3-Hydroxy-3-methyl-2-oxopentanoate | cytoplasm | 1.1.1.86, 5.4.99.3 | g.2215.peg.246 or g.2215.peg.246 | -
(R)-2,3-Dihydroxy-3-methylpentanoate:NADP+ oxidoreductase | (R)-2,3-Dihydroxy-3-methylpentanoate + NADP+ <=> (R)-3-Hydroxy-3-methyl-2-oxopentanoate + H+ + NADPH | cytoplasm | 1.1.1.86 | g.2215.peg.246 or g.2215.peg.246 | -
ketol-acid reductoisomerase (2-Acetolactate) | (S)-2-Aceto-2-hydroxybutanoate + H+ + NADPH <=> (R)-2,3-Dihydroxy-3-methylpentanoate + NADP+ | cytoplasm | 1.1.1.86 | 548479.6.1425.peg | -
Dihydroxy-acid dehydratase (2,3-dihydroxy-3-methylpentanoate) | (R)-2,3-Dihydroxy-3-methylpentanoate => 3-methyl-2-oxopentanoate + H2O | cytoplasm | 4.2.1.9 | 548479.6.1142.peg | -
pyruvatethiamin diphosphate acetaldehydetransferase | H+ + Pyruvate + Thiamine diphosphate => CO2 + Hydroxy ethyl Thiamin diphosphate | cytoplasm | 2.2.1.6 | 548479.6.peg.1423 or 548479.6.peg.1424 | -
2-Acetolactate pyruvate-lyase (carboxylating) | (S)-2-Acetolactate + Thiamine diphosphate <=> Hydroxy ethyl Thiamin diphosphate + Pyruvate | cytoplasm | 2.2.1.6 | 548479.6.1423_6.peg or 548479.6.1424_7.peg | -
3-isopropylmalate dehydrogenase (EC 1.1.1.85) | 3-Carboxy-2-hydroxy-4-methylpentanoate + NAD+ <=> 3-Carboxy-4-methyl-2-oxopentanoate + H+ + NADH | cytoplasm | 1.1.1.85 | 548479.6.1427.peg | -
2-Oxo-4-methyl-3-carboxypentanoate decarboxylation | 3-Carboxy-4-methyl-2-oxopentanoate + H+ => 4-methyl-2-oxopentanoate + CO2 | cytoplasm | 1.1.1.85 | - | -
3-isopropylmalate dehydratase | 3-Carboxy-2-hydroxy-4-methylpentanoate <=> 2-Isopropylmaleate + H2O | cytoplasm | 4.2.1.33 | 548479.6.1153_15.peg or 548479.6.1154_16.peg | -
2-isopropylmalate hydratase | 2-Isopropylmaleate + H2O <=> 3-Carboxy-3-hydroxy-4-methylpentanoate | cytoplasm | 4.2.1.33 | 548479.6.1153_15.peg or 548479.6.1154_16.peg | -
ketol-acid reductoisomerase (2,3-dihydroxy-3-methylbutanoate) | (R)-2,3-Dihydroxy-3-methylbutanoate + NADP+ <=> (S)-2-Acetolactate + H+ + NADPH | cytoplasm | 1.1.1.86 | 548479.6.1425.peg | -
(S)-2-Acetolactate isomerase | (S)-2-Acetolactate <=> 2-Oxo-3-hydroxyisovalerate | cytoplasm | 5.4.99.3, 1.1.1.86 | 548479.6.1425.peg | -
ketol-acid reductoisomerase (2,3-dihydroxy-3-methylbutanoate) | (R)-2,3-Dihydroxy-3-methylbutanoate + NADP+ <=> 2-Oxo-3-hydroxyisovalerate + H+ + NADPH | cytoplasm | 1.1.1.86 | 548479.6.1425.peg | -